Pathway: Lysine biosynthesis - Clostridium beijerinckii NCIMB 14988
KEGG pathway cbei00300
Organism: Clostridium beijerinckii NCIMB 14988 (Prokaryotes > Bacteria > Clostridia > Clostridium)
Projected from a reference pathway through KEGG orthologs, so not all of it need apply to this organism.
Class: Metabolism > Amino acid metabolism

[Lysine biosynthesis, succinyl-DAP pathway, aspartate => lysine (module M00016, partly present)]
1. L-Aspartate => 4-Phospho-L-aspartate. ATP + L-Aspartate <=> ADP + 4-Phospho-L-aspartate (R00480, EC 2.7.2.4). Catalysed by aspartate kinase: LF65_01337, LF65_04716.
2. 4-Phospho-L-aspartate => L-Aspartate 4-semialdehyde. L-Aspartate 4-semialdehyde + Orthophosphate + NADP+ <=> 4-Phospho-L-aspartate + NADPH + H+ (R02291, EC 1.2.1.11). Catalysed by aspartate-semialdehyde dehydrogenase: LF65_00589, LF65_01940.
3. L-Aspartate 4-semialdehyde => (2S,4S)-4-Hydroxy-2,3,4,5-tetrahydrodipicolinate. L-Aspartate 4-semialdehyde + Pyruvate <=> (2S,4S)-4-Hydroxy-2,3,4,5-tetrahydrodipicolinate + H2O (R10147, EC 4.3.3.7). Catalysed by 4-hydroxy-tetrahydrodipicolinate synthase: LF65_01939, LF65_05326, LF65_05714.
4. (2S,4S)-4-Hydroxy-2,3,4,5-tetrahydrodipicolinate => 2,3,4,5-Tetrahydrodipicolinate. 2,3,4,5-Tetrahydrodipicolinate + NAD+ + H2O <=> (2S,4S)-4-Hydroxy-2,3,4,5-tetrahydrodipicolinate + NADH + H+ (R04198, EC 1.17.1.8). Catalysed by 4-hydroxy-tetrahydrodipicolinate reductase: LF65_01938. Alternatively: 2,3,4,5-Tetrahydrodipicolinate + NADP+ + H2O <=> (2S,4S)-4-Hydroxy-2,3,4,5-tetrahydrodipicolinate + NADPH + H+ (R04199, EC 1.17.1.8). Catalysed by 4-hydroxy-tetrahydrodipicolinate reductase: LF65_01938.
5. 2,3,4,5-Tetrahydrodipicolinate => N-Succinyl-2-L-amino-6-oxoheptanedioate. Succinyl-CoA + 2,3,4,5-Tetrahydrodipicolinate + H2O <=> CoA + N-Succinyl-2-L-amino-6-oxoheptanedioate (R04365, EC 2.3.1.117). Catalysed by 2,3,4,5-tetrahydropyridine-2,6-dicarboxylate N-succinyltransferase: LF65_01934.
6. N-Succinyl-2-L-amino-6-oxoheptanedioate <=> N-Succinyl-LL-2,6-diaminoheptanedioate. N-Succinyl-LL-2,6-diaminoheptanedioate + 2-Oxoglutarate <=> N-Succinyl-2-L-amino-6-oxoheptanedioate + L-Glutamate (R04475, EC 2.6.1.17). Catalysed by acetylornithine/N-succinyldiaminopimelate aminotransferase: LF65_05048.
7. N-Succinyl-LL-2,6-diaminoheptanedioate => LL-2,6-Diaminoheptanedioate. Reaction R02734. No gene is listed for this step.
8. LL-2,6-Diaminoheptanedioate <=> meso-2,6-Diaminoheptanedioate (R02735, EC 5.1.1.7). Catalysed by diaminopimelate epimerase: LF65_01816.
9. meso-2,6-Diaminoheptanedioate => L-Lysine. meso-2,6-Diaminoheptanedioate <=> L-Lysine + CO2 (R00451, EC 4.1.1.20). Catalysed by diaminopimelate decarboxylase: LF65_05337.

[Further reactions]
* meso-2,6-Diaminoheptanedioate => UDP-N-acetylmuramoyl-L-alanyl-gamma-D-glutamyl-meso-2,6-diaminopimelate. ATP + UDP-N-acetylmuramoyl-L-alanyl-D-glutamate + meso-2,6-Diaminoheptanedioate <=> ADP + Orthophosphate + UDP-N-acetylmuramoyl-L-alanyl-gamma-D-glutamyl-meso-2,6-diaminopimelate (R02788, EC 6.3.2.13). Catalysed by UDP-N-acetylmuramoyl-L-alanyl-D-glutamate--2,6-diaminopimelate ligase: LF65_01441, LF65_01796.
* UDP-N-acetylmuramoyl-L-alanyl-gamma-D-glutamyl-meso-2,6-diaminopimelate => UDP-N-acetylmuramoyl-L-alanyl-D-glutamyl-6-carboxy-L-lysyl-D-alanyl-D-alanine. ATP + UDP-N-acetylmuramoyl-L-alanyl-gamma-D-glutamyl-meso-2,6-diaminopimelate + D-Alanyl-D-alanine <=> ADP + Orthophosphate + UDP-N-acetylmuramoyl-L-alanyl-D-glutamyl-6-carboxy-L-lysyl-D-alanyl-D-alanine (R04617, EC 6.3.2.10). Catalysed by UDP-N-acetylmuramoyl-tripeptide--D-alanyl-D-alanine ligase: LF65_01797.
* L-Homoserine <=> L-Aspartate 4-semialdehyde. L-Homoserine + NAD+ <=> L-Aspartate 4-semialdehyde + NADH + H+ (R01773, EC 1.1.1.3). Catalysed by homoserine dehydrogenase: LF65_01765.
* L-Homoserine <=> L-Aspartate 4-semialdehyde. L-Homoserine + NADP+ <=> L-Aspartate 4-semialdehyde + NADPH + H+ (R01775, EC 1.1.1.3). Catalysed by homoserine dehydrogenase: LF65_01765.
